Benzoate degradation in Ligilactobacillus salivarius UCC118
Subsystem of KBase model GCF_000008925.1, a genome-scale metabolic model of Ligilactobacillus salivarius UCC118. It holds 3 reactions and 1 gene.
The model file names no subsystems; reactions are grouped by the subsystem or pathway that their identifiers have in BiGG, VMH, KEGG or MetaCyc, so a group may be only a fragment of its pathway.

1. (S)-3-Hydroxybutanoyl-CoA:NADP+ oxidoreductase, EC 1.1.1.157
   NADP + (S)-3-Hydroxybutyryl-CoA <=> NADPH + H+ + Acetoacetyl-CoA  (cytosol)
   Genes: LSL_0136

2. 3,4-dihydroxybenzoate carboxy-lyase (catechol-forming), EC 4.1.1.63
   H+ + Protocatechuate => CO2 + Catechol  (cytosol)

3. 4-hydroxybenzoate,NADPH:oxygen oxidoreductase (3-hydroxylating), EC 1.14.13.2, 1.14.13.33
   H2O + NADP + Protocatechuate => NADPH + O2 + H+ + 4-Hydroxybenzoate  (cytosol)